One subsystem of Path2Models BMID000000141576, a genome-scale metabolic model of Listeria monocytogenes serovar 1/2a (strain ATCC BAA-679 / EGD-e): 24 reactions and 66 genes.
The model assigns no subsystems; reactions are grouped by the KEGG pathway of their KEGG reaction, so a group may be only a fragment of its pathway. Arrows are two-way because the pipeline did not curate directions.

1. D-fructose-1,6-bisphosphate D-glyceraldehyde-3-phosphate-lyase (glycerone-phosphate-forming), EC 4.1.2.13
   D-fructofuranose 1,6-bisphosphate(4-) <-> D-glyceraldehyde 3-phosphate + glycerone phosphate  (intracellular)
   Genes: lmo0359 or lmo2133 or lmo2134 or MetaCyc_LMO2556_MONOMER

2. D-glyceraldehyde-3-phosphate aldose-ketose-isomerase, EC 5.3.1.1
   glycerone phosphate <-> D-glyceraldehyde 3-phosphate  (intracellular)
   Genes: lmo0346 or tpiA or MetaCyc_LMO0346_MONOMER

3. D-Fructose 1-phosphate D-glyceraldehyde-3-phosphate-lyase, EC 4.1.2.13
   D-glyceraldehyde + glycerone phosphate <-> D-fructofuranose 1-phosphate(2-)  (intracellular)
   Genes: lmo0359 or lmo2133 or lmo2134

4. Protein-N(pai)-phosphohistidine:sugar N(pai)-phosphotransferase, EC 2.7.1.69
   2 H(+) + Protein histidine + D-fructofuranose 1-phosphate(2-) <-> beta-D-fructofuranose + Protein N(pi)-phospho-L-histidine  (intracellular)
   Genes: lmo0357 or lmo0358 or lmo0398 or lmo0399 or lmo0400 or lmo0426 or lmo0427 or lmo0428 or lmo0631 or lmo2135 or lmo2136 or lmo2137 or fruA or lmo2733

5. Protein-N(pai)-phosphohistidine:sugar N(pai)-phosphotransferase, EC 2.7.1.69
   2 H(+) + Protein histidine + D-sorbitol-6-phosphate <-> D-mannitol + Protein N(pi)-phospho-L-histidine  (intracellular)
   Genes: lmo2651 or lmo2797 or lmo2799

6. Protein-N(pai)-phosphohistidine:sugar N(pai)-phosphotransferase, EC 2.7.1.69
   2 H(+) + D-mannopyranose 6-phosphate(2-) + Protein histidine <-> D-mannopyranose + Protein N(pi)-phospho-L-histidine  (intracellular)
   Genes: lmo0021 or lmo0022 or lmo0023 or lmo0024 or lmo0096 or lmo0097 or lmo0098 or lmo0781 or lmo0782 or lmo0783 or lmo0784 or lmo1997 or lmo2000 or lmo2001 or lmo2002

7. Protein-N(pai)-phosphohistidine:sugar N(pai)-phosphotransferase, EC 2.7.1.69
   2 H(+) + D-glucitol 6-phosphate + Protein histidine <-> D-glucitol + Protein N(pi)-phospho-L-histidine  (intracellular)
   Genes: lmo0542 or lmo0543 or lmo0544

8. D-Glucitol:NAD+ 2-oxidoreductase, EC 1.1.1.12, 1.1.1.14, 1.1.1.15, 1.1.1.9
   H(+) + NADH(2-) + beta-D-fructofuranose <-> D-glucitol + NAD(+)  (intracellular)
   Genes: lmo0506 or lmo2663 or lmo2664

9. ATP:D-mannose 6-phosphotransferase, EC 2.7.1.1, 2.7.1.7
   H(+) + D-mannopyranose 6-phosphate(2-) + ADP <-> D-mannopyranose + ATP  (intracellular)
   Genes: lmo0021 or lmo0022 or lmo0023 or lmo0024 or lmo0096 or lmo0097 or lmo0098 or lmo0781 or lmo0782 or lmo0783 or lmo0784 or lmo1997 or lmo2000 or lmo2001 or lmo2002

10. ATP:D-fructose 6-phosphotransferase, EC 2.7.1.1, 2.7.1.4
   H(+) + ADP + beta-D-fructofuranose 6-phosphate(2-) <-> beta-D-fructofuranose + ATP  (intracellular)
   Genes: lmo0813 or MetaCyc_LMO0813_MONOMER

11. ATP:D-fructose 1-phosphotransferase, EC 2.7.1.3
   H(+) + ADP + D-fructofuranose 1-phosphate(2-) <-> beta-D-fructofuranose + ATP  (intracellular)
   Genes: lmo0357 or lmo0358 or lmo0398 or lmo0399 or lmo0400 or lmo0426 or lmo0427 or lmo0428 or lmo0631 or lmo2135 or lmo2136 or lmo2137 or fruA or lmo2733

12. ATP:D-fructose-1-phosphate 6-phosphotransferase, EC 2.7.1.56
   H(+) + D-fructofuranose 1,6-bisphosphate(4-) + ADP <-> ATP + D-fructofuranose 1-phosphate(2-)  (intracellular)
   Genes: lmo2095 or fruB or MetaCyc_LMO2095_MONOMER or MetaCyc_LMO2336_MONOMER

13. L-Rhamnulose-1-phosphate lactaldehyde-lyase, EC 4.1.2.19
   (S)-lactaldehyde + glycerone phosphate <-> L-rhamnulose 1-phosphate(2-)  (intracellular)
   Genes: lmo2847 or MetaCyc_LMO2847_MONOMER

14. ATP:L-rhamnulose 1-phosphotransferase, EC 2.7.1.5
   H(+) + L-rhamnulose 1-phosphate(2-) + ADP <-> L-rhamnulose + ATP  (intracellular)
   Genes: lmo2849 or MetaCyc_LMO2849_MONOMER

15. L-Rhamnose ketol-isomerase, EC 5.3.1.14
   L-rhamnulose <-> L-rhamnopyranose  (intracellular)
   Genes: lmo2848 or MetaCyc_LMO2848_MONOMER

16. L-Fuculose-1-phosphate lactaldehyde-lyase, EC 4.1.2.17
   (S)-lactaldehyde + glycerone phosphate <-> L-fuculose 1-phosphate(2-)  (intracellular)
   Genes: MetaCyc_LMO2094_MONOMER

17. ATP:L-fuculose 1-phosphotransferase, EC 2.7.1.51
   H(+) + L-fuculose 1-phosphate(2-) + ADP <-> L-fuculose + ATP  (intracellular)
   Genes: MetaCyc_LMO2849_MONOMER

18. L-fucose aldose-ketose-isomerase, EC 5.3.1.25, 5.3.1.3
   L-fuculose <-> L-fucose  (intracellular)

19. ATP:D-fructose-6-phosphate 1-phosphotransferase, EC 2.7.1.11
   H(+) + D-fructofuranose 1,6-bisphosphate(4-) + ADP <-> ATP + beta-D-fructofuranose 6-phosphate(2-)  (intracellular)
   Genes: pfkA or fbp or MetaCyc_LMO1571_MONOMER

20. D-Fructose-1,6-bisphosphate 1-phosphohydrolase, EC 3.1.3.11
   H2O + D-fructofuranose 1,6-bisphosphate(4-) <-> beta-D-fructofuranose 6-phosphate(2-) + phosphate  (intracellular)
   Genes: fbp or pfkA or MetaCyc_LMO0830_MONOMER

21. D-mannose-6-phosphate aldose-ketose-isomerase, EC 5.3.1.8
   beta-D-fructofuranose 6-phosphate(2-) <-> D-mannopyranose 6-phosphate(2-)  (intracellular)
   Genes: lmo2110 or MetaCyc_LMO2110_MONOMER

22. D-mannose 6-phosphate 1,6-phosphomutase, EC 5.4.2.8
   alpha-D-mannose 1-phosphate(2-) <-> D-mannopyranose 6-phosphate(2-)  (intracellular)
   Genes: lmo0865 or MetaCyc_LMO0865_MONOMER

23. diphosphate:D-fructose-6-phosphate 1-phosphotransferase, EC 2.7.1.90
   H(+) + D-fructofuranose 1,6-bisphosphate(4-) + phosphate <-> diphosphate(3-) + beta-D-fructofuranose 6-phosphate(2-)  (intracellular)
   Genes: fbp or pfkA

24. GTP:alpha-D-mannose-1-phosphate guanylyltransferase, EC 2.7.7.13
   H(+) + GTP + alpha-D-mannose 1-phosphate(2-) <-> diphosphate(3-) + GDP-alpha-D-mannose  (intracellular)

Genes: lmo0359, lmo2133, lmo2134, MetaCyc_LMO2556_MONOMER, lmo0346, tpiA, MetaCyc_LMO0346_MONOMER, pfkA, fbp, MetaCyc_LMO1571_MONOMER, MetaCyc_LMO0830_MONOMER, lmo0357, lmo0358, lmo0398, lmo0399, lmo0400, lmo0426, lmo0427, lmo0428, lmo0631, lmo2135, lmo2136, lmo2137, fruA, lmo2733, lmo0506, lmo2663, lmo2664, lmo2651, lmo2797, lmo2799, lmo0021, lmo0022, lmo0023, lmo0024, lmo0096, lmo0097, lmo0098, lmo0781, lmo0782, lmo0783, lmo0784, lmo1997, lmo2000, lmo2001, lmo2002, lmo0813, MetaCyc_LMO0813_MONOMER, lmo2110, MetaCyc_LMO2110_MONOMER, lmo0865, MetaCyc_LMO0865_MONOMER, lmo0542, lmo0543, lmo0544, lmo2095, fruB, MetaCyc_LMO2095_MONOMER, MetaCyc_LMO2336_MONOMER, lmo2848, MetaCyc_LMO2848_MONOMER, lmo2849, MetaCyc_LMO2849_MONOMER, lmo2847, MetaCyc_LMO2847_MONOMER, MetaCyc_LMO2094_MONOMER

Subsystem: Fructose and mannose metabolism